A KEGG organism pathway
Organism: Yersinia massiliensis (Prokaryotes > Bacteria > Enterobacteria > Yersinia) (part 2 of 2)
The steps and any description are KEGG's general ones. This genome's genes are matched to them by orthology.

[Further reactions]
- Glycerone phosphate <=> Methylglyoxal. Glycerone phosphate <=> Methylglyoxal + Orthophosphate (R01016, EC 4.2.3.3). Catalysed by methylglyoxal synthase: DA391_14175.
- D-Ribose 5-phosphate <=> 5-Phospho-alpha-D-ribose 1-diphosphate. ATP + D-Ribose 5-phosphate <=> AMP + 5-Phospho-alpha-D-ribose 1-diphosphate (R01049, EC 2.7.6.1). Catalysed by ribose-phosphate pyrophosphokinase: DA391_12385.
- L-Lysine <=> N6-Hydroxy-L-lysine. L-Lysine + Oxygen + NADPH + H+ <=> N6-Hydroxy-L-lysine + NADP+ + H2O (R00448, EC 1.14.13.59). Catalysed by lysine N6-hydroxylase: DA391_18850.
- N6-Hydroxy-L-lysine <=> N6-Acetyl-N6-hydroxy-L-lysine. Acetyl-CoA + N6-Hydroxy-L-lysine <=> CoA + N6-Acetyl-N6-hydroxy-L-lysine (R03168, EC 2.3.1.102). Catalysed by acetyl CoA:N6-hydroxylysine acetyl transferase: DA391_18840.
- N6-Acetyl-N6-hydroxy-L-lysine <=> N2-Citryl-N6-acetyl-N6-hydroxy-L-lysine. Citrate + N6-Acetyl-N6-hydroxy-L-lysine + ATP <=> N2-Citryl-N6-acetyl-N6-hydroxy-L-lysine + AMP + Diphosphate (R10090, EC 6.3.2.38). Catalysed by N2-citryl-N6-acetyl-N6-hydroxylysine synthase: DA391_18835.
- N2-Citryl-N6-acetyl-N6-hydroxy-L-lysine <=> Aerobactin. N2-Citryl-N6-acetyl-N6-hydroxy-L-lysine + N6-Acetyl-N6-hydroxy-L-lysine + ATP <=> Aerobactin + AMP + Diphosphate (R10091, EC 6.3.2.39). Catalysed by aerobactin synthase: DA391_18845.
- L-Serine <=> O-Acetyl-L-serine. L-Serine + Acetyl-CoA <=> O-Acetyl-L-serine + CoA (R00586, EC 2.3.1.30). Catalysed by serine O-acetyltransferase: DA391_22445.
- Hydrogen sulfide + O-Acetyl-L-serine <=> Acetate + L-Cysteine. O-Acetyl-L-serine + Hydrogen sulfide <=> L-Cysteine + Acetate (R00897, EC 2.5.1.47). Catalysed by cysteine synthase: DA391_16880.
- L-Serine <=> 5,10-Methylenetetrahydromethanopterin. L-Serine + 5,6,7,8-Tetrahydromethanopterin <=> 5,10-Methylenetetrahydromethanopterin + Glycine + H2O (R09099, EC 2.1.2.1). Catalysed by glycine hydroxymethyltransferase: DA391_05640.
- 2-Phospho-D-glycerate <=> 3-Phospho-D-glycerate (R01518, EC 5.4.2.11, 5.4.2.12). Catalysed by 2,3-bisphosphoglycerate-dependent phosphoglycerate mutase: DA391_15470; 2,3-bisphosphoglycerate-independent phosphoglycerate mutase: DA391_22470; 2,3-bisphosphoglycerate-dependent phosphoglycerate mutase: DA391_19080.
- alpha-D-Glucose 6-phosphate <=> beta-D-Fructose 6-phosphate (R02740, EC 5.3.1.9). Catalysed by glucose-6-phosphate isomerase: DA391_01510.
- 4-Hydroxybenzoate <=> Phenol. 4-Hydroxybenzoate <=> Phenol + CO2 (R01238, EC 4.1.1.61). Catalysed by flavin prenyltransferase: DA391_07130.
- Formate <=> CO2. Formate + NAD+ <=> H+ + CO2 + NADH (R00519, EC 1.17.1.9). Catalysed by formate dehydrogenase major subunit: fdnG (DA391_00175); formate dehydrogenase iron-sulfur subunit: fdxH (DA391_00170); formate dehydrogenase subunit gamma: DA391_00165.
- S-(Hydroxymethyl)glutathione <=> S-Formylglutathione. S-(Hydroxymethyl)glutathione + NAD+ <=> S-Formylglutathione + NADH + H+ (R06983, EC 1.1.1.284). Catalysed by S-(hydroxymethyl)glutathione dehydrogenase / alcohol dehydrogenase: DA391_07650.
- S-Formylglutathione <=> Formate. S-Formylglutathione + H2O <=> Formate + Glutathione (R00527, EC 3.1.2.12). Catalysed by S-formylglutathione hydrolase: fghA (DA391_07645).
- D-Gluconic acid <=> 6-Phospho-D-gluconate. ATP + D-Gluconic acid <=> ADP + 6-Phospho-D-gluconate (R01737, EC 2.7.1.12). Catalysed by gluconokinase: idnK (DA391_00670), idnK (DA391_15245).
- D-Gluconic acid <=> 2-Keto-D-gluconic acid. D-Gluconic acid + NADP+ <=> 2-Keto-D-gluconic acid + NADPH + H+ (R01739, EC 1.1.1.215). Catalysed by glyoxylate/hydroxypyruvate/2-ketogluconate reductase: DA391_00085.
- 2-Dehydro-3-deoxy-D-gluconate <=> (4S)-4,6-Dihydroxy-2,5-dioxohexanoate. 2-Dehydro-3-deoxy-D-gluconate + NAD+ <=> (4S)-4,6-Dihydroxy-2,5-dioxohexanoate + NADH + H+ (R01542, EC 1.1.1.127). Catalysed by 2-dehydro-3-deoxy-D-gluconate 5-dehydrogenase: kduD (DA391_10375).
- L-Aspartate 4-semialdehyde <=> (2S,4S)-4-Hydroxy-2,3,4,5-tetrahydrodipicolinate. L-Aspartate 4-semialdehyde + Pyruvate <=> (2S,4S)-4-Hydroxy-2,3,4,5-tetrahydrodipicolinate + H2O (R10147, EC 4.3.3.7). Catalysed by 4-hydroxy-tetrahydrodipicolinate synthase: DA391_06095.
- 3-Hydroxypimeloyl-CoA <=> 3-Oxopimeloyl-CoA. 3-Hydroxypimeloyl-CoA + NAD+ <=> 3-Oxopimeloyl-CoA + NADH + H+ (R05305, EC 1.1.1.35). Catalysed by 3-hydroxyacyl-CoA dehydrogenase / enoyl-CoA hydratase / 3-hydroxybutyryl-CoA epimerase: fadJ; 3-hydroxyacyl-CoA dehydrogenase / enoyl-CoA hydratase / 3-hydroxybutyryl-CoA epimerase / enoyl-CoA isomerase: fadB.
- 3-Oxopimeloyl-CoA <=> Glutaryl-CoA. 3-Oxopimeloyl-CoA + CoA <=> Glutaryl-CoA + Acetyl-CoA (R05586, EC 2.3.1.16). Catalysed by acetyl-CoA acyltransferase: fadI, DA391_21510.
- Urea <=> HCO3- + Ammonia. Urea + 2 H2O <=> HCO3- + 2 Ammonia (R13420, EC 3.5.1.5). Catalysed by urease subunit alpha: DA391_05195; urease subunit beta: DA391_05190; urease subunit gamma: DA391_05185.
- Ammonia <=> L-Glutamine. ATP + L-Glutamate + Ammonia <=> ADP + Orthophosphate + L-Glutamine (R00253, EC 6.3.1.2). Catalysed by glutamine synthetase: glnA (DA391_22775).
- Dimethyl sulfide <=> Dimethyl sulfoxide. Dimethyl sulfide + Menaquinone + H2O <=> Dimethyl sulfoxide + Menaquinol (R09501, EC 1.8.5.3). Catalysed by anaerobic dimethyl sulfoxide reductase subunit B: dmsB (DA391_06680), dmsB (DA391_17695); anaerobic dimethyl sulfoxide reductase subunit C: DA391_06675, DA391_17690.
- 3'-Phosphoadenylyl sulfate <=> Adenylyl sulfate. 3'-Phosphoadenylyl sulfate + H2O <=> Adenylyl sulfate + Orthophosphate (R00508, EC 3.1.3.7). Catalysed by 3'(2'), 5'-bisphosphate nucleotidase: DA391_20005.
- O-Succinyl-L-homoserine + Hydrogen sulfide <=> L-Homocysteine + Succinate (R01288, EC 2.5.1.48). Catalysed by cystathionine gamma-synthase: DA391_22370.
- Thiosulfate <=> Sulfite. Thiosulfate + Cyanide ion <=> Sulfite + Thiocyanate (R01931, EC 2.8.1.1). Catalysed by thiosulfate/3-mercaptopyruvate sulfurtransferase: DA391_06280, DA391_07430; thiosulfate sulfurtransferase: DA391_00740.
- Thiosulfate <=> Tetrathionate. Tetrathionate + 2 e- <=> 2 Thiosulfate (R10150). Catalysed by tetrathionate reductase subunit A: DA391_13630; tetrathionate reductase subunit B: DA391_13640; tetrathionate reductase subunit C: DA391_13635.
- Parapyruvate <=> Pyruvate. Parapyruvate <=> 2 Pyruvate (R00008, EC 4.1.3.17). Catalysed by 4-hydroxy-4-methyl-2-oxoglutarate aldolase: ligK (DA391_08510).
- D-Glucose 1-phosphate <=> UDP-glucose. UTP + D-Glucose 1-phosphate <=> Diphosphate + UDP-glucose (R00289, EC 2.7.7.9). Catalysed by UTP--glucose-1-phosphate uridylyltransferase: galU (DA391_07910), galU (DA391_07915).
- UDP-glucose <=> UDP-glucuronate. UDP-glucose + H2O + 2 NAD+ <=> UDP-glucuronate + 2 NADH + 2 H+ (R00286, EC 1.1.1.22). Catalysed by UDPglucose 6-dehydrogenase: DA391_10730.
- 4-Carboxy-4-hydroxy-2-oxoadipate <=> Pyruvate + Oxaloacetate. 4-Carboxy-4-hydroxy-2-oxoadipate <=> Oxaloacetate + Pyruvate (R00350, EC 4.1.3.17). Catalysed by 4-hydroxy-4-methyl-2-oxoglutarate aldolase: ligK.
- O-Phospho-L-serine <=> L-Serine. O-Phospho-L-serine + H2O <=> L-Serine + Orthophosphate (R00582, EC 3.1.3.3). Catalysed by phosphoserine phosphatase: serB (DA391_19190).
- (R)-Lactate <=> Pyruvate. (R)-Lactate + NAD+ <=> Pyruvate + NADH + H+ (R00704, EC 1.1.1.28). Catalysed by D-lactate dehydrogenase (quinone): DA391_07355; D-lactate dehydrogenase: DA391_11575.
- Ethanol <=> Acetaldehyde. Ethanol + NADP+ <=> Acetaldehyde + NADPH + H+ (R00746, EC 1.1.1.2). Catalysed by alcohol dehydrogenase (NADP+): DA391_02285.
- Ethanol <=> Acetaldehyde. Ethanol + NAD+ <=> Acetaldehyde + NADH + H+ (R00754, EC 1.1.1.1). Catalysed by S-(hydroxymethyl)glutathione dehydrogenase / alcohol dehydrogenase: DA391_07650; acetaldehyde dehydrogenase / alcohol dehydrogenase: DA391_10745; alcohol dehydrogenase: fucO (DA391_19160).
- D-Fructose 1-phosphate <=> Glycerone phosphate. D-Fructose 1-phosphate <=> Glycerone phosphate + D-Glyceraldehyde (R02568, EC 4.1.2.13). Catalysed by fructose-bisphosphate aldolase, class II: DA391_04310.
- D-Glucose 1-phosphate <=> alpha-D-Glucose. D-Glucose 1-phosphate + H2O <=> alpha-D-Glucose + Orthophosphate (R00947, EC 3.1.3.10). Catalysed by glucose-1-phosphatase: DA391_07035; glucose-1-phosphatase: DA391_22765.
- alpha-D-Glucose <=> beta-D-Glucose (R01602, EC 5.1.3.3). Catalysed by aldose 1-epimerase: galM (DA391_15460).
- D-Glucono-1,5-lactone <=> D-Gluconic acid. D-Glucono-1,5-lactone + H2O <=> D-Gluconic acid (R01519, EC 3.1.1.17). Catalysed by gluconolactonase: DA391_10460.
- beta-D-Glucose <=> beta-D-Glucose 6-phosphate. ATP + beta-D-Glucose <=> ADP + beta-D-Glucose 6-phosphate (R01600, EC 2.7.1.2). Catalysed by glucokinase: DA391_06570.
- alpha-D-Glucose <=> alpha-D-Glucose 6-phosphate. ATP + alpha-D-Glucose <=> ADP + alpha-D-Glucose 6-phosphate (R01786, EC 2.7.1.2). Catalysed by glucokinase: DA391_06570.
- D-Glucose 1-phosphate <=> alpha-D-Glucose 6-phosphate (R00959, EC 5.4.2.2). Catalysed by phosphoglucomutase: DA391_15715.
- Butanal <=> Butanoyl-CoA. Butanal + CoA + NAD+ <=> Butanoyl-CoA + NADH + H+ (R01172, EC 1.2.1.10). Catalysed by acetaldehyde dehydrogenase / alcohol dehydrogenase: DA391_10745.
- Butanoyl-CoA <=> Crotonoyl-CoA. Butanoyl-CoA + NAD+ <=> Crotonoyl-CoA + NADH + H+ (R01171, EC 1.3.1.44). Catalysed by enoyl-[acyl-carrier protein] reductase / trans-2-enoyl-CoA reductase (NAD+): DA391_23120.
- myo-Inositol <=> 2,4,6/3,5-Pentahydroxycyclohexanone. myo-Inositol + NAD+ <=> 2,4,6/3,5-Pentahydroxycyclohexanone + NADH + H+ (R01183, EC 1.1.1.18). Catalysed by myo-inositol 2-dehydrogenase / D-chiro-inositol 1-dehydrogenase: DA391_00635.
- 2,4,6/3,5-Pentahydroxycyclohexanone <=> 3D-3,5/4-Trihydroxycyclohexane-1,2-dione. 2,4,6/3,5-Pentahydroxycyclohexanone <=> 3D-3,5/4-Trihydroxycyclohexane-1,2-dione + H2O (R02782, EC 4.2.1.44). Catalysed by inosose dehydratase: iolE (DA391_00640).
- 3D-3,5/4-Trihydroxycyclohexane-1,2-dione <=> 5-Deoxy-D-glucuronate. 3D-3,5/4-Trihydroxycyclohexane-1,2-dione + H2O <=> 5-Deoxy-D-glucuronate (R08603, EC 3.7.1.22). Catalysed by 3D-(3,5/4)-trihydroxycyclohexane-1,2-dione acylhydrolase (decyclizing): iolD (DA391_00630).
- 5-Deoxy-D-glucuronate <=> 2-Deoxy-5-keto-D-gluconic acid (R08503, EC 5.3.1.30). Catalysed by 5-deoxy-glucuronate isomerase: iolB (DA391_00615).
- 2-Deoxy-5-keto-D-gluconic acid <=> 2-Deoxy-5-keto-D-gluconic acid 6-phosphate. 2-Deoxy-5-keto-D-gluconic acid + ATP <=> 2-Deoxy-5-keto-D-gluconic acid 6-phosphate + ADP (R05661, EC 2.7.1.92). Catalysed by 5-dehydro-2-deoxygluconokinase: iolC (DA391_00625).
- Benzoyl phosphate <=> Benzoate. Benzoyl phosphate + H2O <=> Benzoate + Orthophosphate (R01421, EC 3.6.1.7). Catalysed by acylphosphatase: DA391_14135.
- D-Glucuronate <=> D-Fructuronate (R01482, EC 5.3.1.12). Catalysed by glucuronate isomerase: DA391_02355.
- Pyridoxamine <=> Pyridoxal. Pyridoxamine + H2O + Oxygen <=> Pyridoxal + Ammonia + Hydrogen peroxide (R01710, EC 1.4.3.5). Catalysed by pyridoxamine 5'-phosphate oxidase: pdxH (DA391_11770).
- Pyridoxine <=> Pyridoxal. Pyridoxine + Oxygen <=> Pyridoxal + Hydrogen peroxide (R01711, EC 1.4.3.5). Catalysed by pyridoxamine 5'-phosphate oxidase: pdxH.
- L-Homoserine <=> O-Phospho-L-homoserine. ATP + L-Homoserine <=> ADP + O-Phospho-L-homoserine (R01771, EC 2.7.1.39). Catalysed by homoserine kinase: DA391_19045.
- O-Phospho-L-homoserine <=> L-Threonine. O-Phospho-L-homoserine + H2O <=> L-Threonine + Orthophosphate (R01466, EC 4.2.3.1). Catalysed by threonine synthase: DA391_19040.
- L-Threonine <=> Glycine. L-Threonine <=> Glycine + Acetaldehyde (R00751, EC 4.1.2.48). Catalysed by threonine aldolase: DA391_14565.
- L-Homoserine <=> L-Aspartate 4-semialdehyde. L-Homoserine + NAD+ <=> L-Aspartate 4-semialdehyde + NADH + H+ (R01773, EC 1.1.1.3). Catalysed by bifunctional aspartokinase / homoserine dehydrogenase 1: DA391_19050; bifunctional aspartokinase / homoserine dehydrogenase 2: metL.
- L-Homoserine <=> L-Aspartate 4-semialdehyde. L-Homoserine + NADP+ <=> L-Aspartate 4-semialdehyde + NADPH + H+ (R01775, EC 1.1.1.3). Catalysed by bifunctional aspartokinase / homoserine dehydrogenase 1: DA391_19050; bifunctional aspartokinase / homoserine dehydrogenase 2: metL.
- L-Homoserine <=> O-Succinyl-L-homoserine. Succinyl-CoA + L-Homoserine <=> CoA + O-Succinyl-L-homoserine (R01777, EC 2.3.1.46). Catalysed by homoserine O-succinyltransferase/O-acetyltransferase: DA391_01470.
- Pectate <=> 4-(4-Deoxy-alpha-D-gluc-4-enuronosyl)-D-galacturonate. Pectate <=> 4-(4-Deoxy-alpha-D-gluc-4-enuronosyl)-D-galacturonate + Pectate (R02361, EC 4.2.2.2, 4.2.2.9). Catalysed by pectate lyase: DA391_12790, DA391_22565; pectate disaccharide-lyase: DA391_10370.
- 4-(4-Deoxy-alpha-D-gluc-4-enuronosyl)-D-galacturonate <=> 5-Dehydro-4-deoxy-D-glucuronate. 4-(4-Deoxy-alpha-D-gluc-4-enuronosyl)-D-galacturonate <=> 2 5-Dehydro-4-deoxy-D-glucuronate (R04382, EC 4.2.2.6). Catalysed by oligogalacturonide lyase: DA391_04045, DA391_10320.
- L-Rhamnose <=> L-Rhamnulose (R02437, EC 5.3.1.14). Catalysed by L-rhamnose isomerase: DA391_19150.
- L-Rhamnulose <=> L-Rhamnulose 1-phosphate. ATP + L-Rhamnulose <=> ADP + L-Rhamnulose 1-phosphate (R03014, EC 2.7.1.5). Catalysed by rhamnulokinase: DA391_19145.
- L-Rhamnulose 1-phosphate <=> (S)-Lactaldehyde + Glycerone phosphate. L-Rhamnulose 1-phosphate <=> Glycerone phosphate + (S)-Lactaldehyde (R02263, EC 4.1.2.19). Catalysed by rhamnulose-1-phosphate aldolase: rhaD (DA391_19155).
- D-Mannonate <=> D-Fructuronate. D-Mannonate + NAD+ <=> D-Fructuronate + NADH + H+ (R02454, EC 1.1.1.57). Catalysed by fructuronate reductase: DA391_14845.
- Trimethylamine N-oxide <=> Trimethylamine. Trimethylamine + 2 Ferricytochrome c + H2O <=> Trimethylamine N-oxide + 2 Ferrocytochrome c + 2 H+ (R02560, EC 1.7.2.3). Catalysed by trimethylamine-N-oxide reductase (cytochrome c): DA391_06865.
- epsilon-Caprolactone <=> 6-Hydroxyhexanoic acid. epsilon-Caprolactone + H2O <=> 6-Hydroxyhexanoic acid (R03751, EC 3.1.1.17). Catalysed by gluconolactonase: DA391_10460.
- N-Succinyl-LL-2,6-diaminoheptanedioate <=> LL-2,6-Diaminoheptanedioate. N-Succinyl-LL-2,6-diaminoheptanedioate + H2O <=> Succinate + LL-2,6-Diaminoheptanedioate (R02734, EC 3.5.1.18). Catalysed by succinyl-diaminopimelate desuccinylase: dapE (DA391_06140).
- LL-2,6-Diaminoheptanedioate <=> meso-2,6-Diaminoheptanedioate (R02735, EC 5.1.1.7). Catalysed by diaminopimelate epimerase: DA391_21885.
- meso-2,6-Diaminoheptanedioate <=> L-Lysine. meso-2,6-Diaminoheptanedioate <=> L-Lysine + CO2 (R00451, EC 4.1.1.20). Catalysed by diaminopimelate decarboxylase: DA391_04605.
- L-Fucose <=> L-Fuculose (R03163, EC 5.3.1.25, 5.3.1.3). Catalysed by L-fucose/D-arabinose isomerase: fucI (DA391_17720).
- L-Fuculose <=> L-Fuculose 1-phosphate. ATP + L-Fuculose <=> ADP + L-Fuculose 1-phosphate (R03241, EC 2.7.1.51). Catalysed by L-fuculokinase: DA391_17725.
- L-Fuculose 1-phosphate <=> (S)-Lactaldehyde + Glycerone phosphate. L-Fuculose 1-phosphate <=> Glycerone phosphate + (S)-Lactaldehyde (R02262, EC 4.1.2.17). Catalysed by L-fuculose-phosphate aldolase: DA391_17710.
- D-Fructose <=> D-Fructose 1-phosphate. Protein N(pi)-phospho-L-histidine + D-Fructose <=> Protein histidine + D-Fructose 1-phosphate (R03232, EC 2.7.1.202). Catalysed by fructose PTS system EIIBC or EIIC component: DA391_14800.
- 2-Carboxy-2,5-dihydro-5-oxofuran-2-acetate <=> 3-Carboxy-cis,cis-muconate (R03307, EC 5.5.1.2). Catalysed by 3-carboxy-cis,cis-muconate cycloisomerase: DA391_09835, DA391_16355.
- 2-Carboxy-2,5-dihydro-5-oxofuran-2-acetate <=> 2-Oxo-2,3-dihydrofuran-5-acetate. 2-Carboxy-2,5-dihydro-5-oxofuran-2-acetate <=> 2-Oxo-2,3-dihydrofuran-5-acetate + CO2 (R03470, EC 4.1.1.44). Catalysed by 4-carboxymuconolactone decarboxylase: DA391_05335.
- D-Allose <=> D-Allose 6-phosphate. ATP + D-Allose <=> ADP + D-Allose 6-phosphate (R03576, EC 2.7.1.55). Catalysed by allose kinase: DA391_13835.
- D-Allose 6-phosphate <=> D-Allulose 6-phosphate (R09030, EC 5.3.1.6). Catalysed by ribose 5-phosphate isomerase B: rpiB.
- D-Allulose 6-phosphate <=> D-Fructose 6-phosphate (R09031, EC 5.1.3.-). Catalysed by D-allulose-6-phosphate 3-epimerase: rpe (DA391_13830).
- 7-Methyl-3-oxo-6-octenoyl-CoA <=> 5-Methylhex-4-enoyl-CoA + Acetyl-CoA. 7-Methyl-3-oxo-6-octenoyl-CoA + CoA <=> 5-Methylhex-4-enoyl-CoA + Acetyl-CoA (R08091, EC 2.3.1.16). Catalysed by acetyl-CoA acyltransferase: fadI, DA391_21510.
- (2E)-5-Methylhexa-2,4-dienoyl-CoA <=> 3-Hydroxy-5-methylhex-4-enoyl-CoA. (2E)-5-Methylhexa-2,4-dienoyl-CoA + H2O <=> 3-Hydroxy-5-methylhex-4-enoyl-CoA (R08093, EC 4.2.1.17). Catalysed by 3-hydroxyacyl-CoA dehydrogenase / enoyl-CoA hydratase / 3-hydroxybutyryl-CoA epimerase: fadJ; 3-hydroxyacyl-CoA dehydrogenase / enoyl-CoA hydratase / 3-hydroxybutyryl-CoA epimerase / enoyl-CoA isomerase: fadB.
- 3-Hydroxy-5-methylhex-4-enoyl-CoA <=> 5-Methyl-3-oxo-4-hexenoyl-CoA. 3-Hydroxy-5-methylhex-4-enoyl-CoA + NAD+ <=> 5-Methyl-3-oxo-4-hexenoyl-CoA + NADH + H+ (R08094, EC 1.1.1.35). Catalysed by 3-hydroxyacyl-CoA dehydrogenase / enoyl-CoA hydratase / 3-hydroxybutyryl-CoA epimerase: fadJ; 3-hydroxyacyl-CoA dehydrogenase / enoyl-CoA hydratase / 3-hydroxybutyryl-CoA epimerase / enoyl-CoA isomerase: fadB.
- 5-Methyl-3-oxo-4-hexenoyl-CoA <=> 3-Methylcrotonyl-CoA. 5-Methyl-3-oxo-4-hexenoyl-CoA + CoA <=> 3-Methylcrotonyl-CoA + Acetyl-CoA (R08095, EC 2.3.1.16). Catalysed by acetyl-CoA acyltransferase: fadI, DA391_21510.
- O-Phospho-L-serine <=> 3-Phosphonooxypyruvate. O-Phospho-L-serine + 2-Oxoglutarate <=> 3-Phosphonooxypyruvate + L-Glutamate (R04173, EC 2.6.1.52). Catalysed by phosphoserine aminotransferase: DA391_14415.
- 2,3,4,5-Tetrahydrodipicolinate <=> (2S,4S)-4-Hydroxy-2,3,4,5-tetrahydrodipicolinate. 2,3,4,5-Tetrahydrodipicolinate + NAD+ + H2O <=> (2S,4S)-4-Hydroxy-2,3,4,5-tetrahydrodipicolinate + NADH + H+ (R04198, EC 1.17.1.8). Catalysed by 4-hydroxy-tetrahydrodipicolinate reductase: DA391_18935.
- 2,3,4,5-Tetrahydrodipicolinate <=> (2S,4S)-4-Hydroxy-2,3,4,5-tetrahydrodipicolinate. 2,3,4,5-Tetrahydrodipicolinate + NADP+ + H2O <=> (2S,4S)-4-Hydroxy-2,3,4,5-tetrahydrodipicolinate + NADPH + H+ (R04199, EC 1.17.1.8). Catalysed by 4-hydroxy-tetrahydrodipicolinate reductase: DA391_18935.
- Protoanemonin <=> cis-Acetylacrylate. Protoanemonin + H2O <=> cis-Acetylacrylate (R05510, EC 3.1.1.45). Catalysed by carboxymethylenebutenolidase: DA391_21595.
- 2,3,4,5-Tetrahydrodipicolinate <=> N-Succinyl-2-L-amino-6-oxoheptanedioate. Succinyl-CoA + 2,3,4,5-Tetrahydrodipicolinate + H2O <=> CoA + N-Succinyl-2-L-amino-6-oxoheptanedioate (R04365, EC 2.3.1.117). Catalysed by 2,3,4,5-tetrahydropyridine-2,6-dicarboxylate N-succinyltransferase: dapD (DA391_04825).
- N-Succinyl-LL-2,6-diaminoheptanedioate <=> N-Succinyl-2-L-amino-6-oxoheptanedioate. N-Succinyl-LL-2,6-diaminoheptanedioate + 2-Oxoglutarate <=> N-Succinyl-2-L-amino-6-oxoheptanedioate + L-Glutamate (R04475, EC 2.6.1.17). Catalysed by acetylornithine/N-succinyldiaminopimelate aminotransferase: DA391_01020.
- cis-4-Carboxymethylenebut-2-en-4-olide <=> 2-Maleylacetate. cis-4-Carboxymethylenebut-2-en-4-olide + H2O <=> 2-Maleylacetate (R03893, EC 3.1.1.45). Catalysed by carboxymethylenebutenolidase: DA391_21595.
- trans-3-Chloro-2-propene-1-ol <=> trans-3-Chloroallyl aldehyde. trans-3-Chloro-2-propene-1-ol + NAD+ <=> trans-3-Chloroallyl aldehyde + NADH + H+ (R05233, EC 1.1.1.1). Catalysed by S-(hydroxymethyl)glutathione dehydrogenase / alcohol dehydrogenase: DA391_07650; acetaldehyde dehydrogenase / alcohol dehydrogenase: DA391_10745; alcohol dehydrogenase: fucO.
- cis-3-Chloro-2-propene-1-ol <=> cis-3-Chloroallyl aldehyde. cis-3-Chloro-2-propene-1-ol + NAD+ <=> cis-3-Chloroallyl aldehyde + NADH + H+ (R05234, EC 1.1.1.1). Catalysed by S-(hydroxymethyl)glutathione dehydrogenase / alcohol dehydrogenase: DA391_07650; acetaldehyde dehydrogenase / alcohol dehydrogenase: DA391_10745; alcohol dehydrogenase: fucO.
- Benzoylacetyl-CoA <=> Benzoyl-CoA. Benzoylacetyl-CoA + CoA <=> Benzoyl-CoA + Acetyl-CoA (R05506, EC 2.3.1.16). Catalysed by acetyl-CoA acyltransferase: fadI, DA391_21510.
- cis-2-Chloro-4-carboxymethylenebut-2-en-1,4-olide <=> 2-Chloromaleylacetate. cis-2-Chloro-4-carboxymethylenebut-2-en-1,4-olide + H2O <=> 2-Chloromaleylacetate (R05511, EC 3.1.1.45). Catalysed by carboxymethylenebutenolidase: DA391_21595.
- trans-4-Carboxymethylenebut-2-en-4-olide <=> 2-Maleylacetate. trans-4-Carboxymethylenebut-2-en-4-olide + H2O <=> 2-Maleylacetate (R06838, EC 3.1.1.45). Catalysed by carboxymethylenebutenolidase: DA391_21595.
- D-Mannonate <=> 2-Dehydro-3-deoxy-D-gluconate. D-Mannonate <=> 2-Dehydro-3-deoxy-D-gluconate + H2O (R05606, EC 4.2.1.8). Catalysed by mannonate dehydratase: uxuA (DA391_14835).
- 2,5-Dichloro-carboxymethylenebut-2-en-4-olide <=> 2,5-Dichloro-4-oxohex-2-enedioate. 2,5-Dichloro-carboxymethylenebut-2-en-4-olide + H2O <=> 2,5-Dichloro-4-oxohex-2-enedioate (R06835, EC 3.1.1.45). Catalysed by carboxymethylenebutenolidase: DA391_21595.
- 1-Hydroxymethylnaphthalene <=> 1-Naphthaldehyde. 1-Hydroxymethylnaphthalene + NAD+ <=> 1-Naphthaldehyde + NADH + H+ (R06917, EC 1.1.1.1). Catalysed by S-(hydroxymethyl)glutathione dehydrogenase / alcohol dehydrogenase: DA391_07650; acetaldehyde dehydrogenase / alcohol dehydrogenase: DA391_10745; alcohol dehydrogenase: fucO.
- (2-Naphthyl)methanol <=> 2-Naphthaldehyde. (2-Naphthyl)methanol + NAD+ <=> 2-Naphthaldehyde + NADH + H+ (R06927, EC 1.1.1.1). Catalysed by S-(hydroxymethyl)glutathione dehydrogenase / alcohol dehydrogenase: DA391_07650; acetaldehyde dehydrogenase / alcohol dehydrogenase: DA391_10745; alcohol dehydrogenase: fucO.
- 3-Hydroxy-5-oxohexanoate <=> 3-Hydroxy-5-oxohexanoyl-CoA. 3-Hydroxy-5-oxohexanoate + Acetyl-CoA <=> 3-Hydroxy-5-oxohexanoyl-CoA + Acetate (R07832, EC 2.8.3.8). Catalysed by acetate CoA-transferase: DA391_12670.
- Trinitrotoluene <=> 4-Hydroxylamino-2,6-dinitrotoluene. Trinitrotoluene + 2 NADPH + 2 H+ <=> 4-Hydroxylamino-2,6-dinitrotoluene + 2 NADP+ + H2O (R08014, EC 1.-.-.-). Catalysed by N-ethylmaleimide reductase: DA391_11830.
- 2,4-Diamino-6-nitrotoluene <=> 2,4-Diamino-6-hydroxylaminotoluene (R08034, EC 1.12.99.6). Catalysed by hydrogenase large subunit: DA391_03105; hydrogenase small subunit: DA391_03090.
- Trinitrotoluene <=> 4-Hydroxylamino-2,6-dinitrotoluene. Trinitrotoluene + 2 NADH + 2 H+ <=> 4-Hydroxylamino-2,6-dinitrotoluene + 2 NAD+ + H2O (R08017, EC 1.-.-.-). Catalysed by N-ethylmaleimide reductase: DA391_11830.
- Trinitrotoluene <=> 2-Hydroxylamino-4,6-dinitrotoluene. Trinitrotoluene + 2 NADH + 2 H+ <=> 2-Hydroxylamino-4,6-dinitrotoluene + 2 NAD+ + H2O (R08042, EC 1.-.-.-). Catalysed by N-ethylmaleimide reductase: DA391_11830.
- 5-Fluoromuconolactone <=> 2-Maleylacetate. 5-Fluoromuconolactone + H2O <=> 2-Maleylacetate + Hydrofluoric acid (R08120, EC 3.1.1.45). Catalysed by carboxymethylenebutenolidase: DA391_21595.
- 4-Fluoromuconolactone <=> 2-Maleylacetate. 4-Fluoromuconolactone + H2O <=> 2-Maleylacetate + Hydrofluoric acid (R08121, EC 3.1.1.45). Catalysed by carboxymethylenebutenolidase: DA391_21595.
- L-Fucose <=> L-Fucono-1,5-lactone. L-Fucose + NAD+ <=> L-Fucono-1,5-lactone + NADH + H+ (R08926, EC 1.1.1.122). Catalysed by D-threo-aldose 1-dehydrogenase: DA391_06275.
- 2,3,5-Trichlorodienelactone <=> 2,3,5-Trichloromaleylacetate. 2,3,5-Trichlorodienelactone + H2O <=> 2,3,5-Trichloromaleylacetate (R09136, EC 3.1.1.45). Catalysed by carboxymethylenebutenolidase: DA391_21595.
- 3-Chloro-2-methyldienelactone <=> 3-Chloro-2-methylmaleylacetate. 3-Chloro-2-methyldienelactone + H2O <=> 3-Chloro-2-methylmaleylacetate (R09220, EC 3.1.1.45). Catalysed by carboxymethylenebutenolidase: DA391_21595.
- 2-Chloro-5-methyl-cis-dienelactone <=> 2-Chloro-5-methylmaleylacetate. 2-Chloro-5-methyl-cis-dienelactone + H2O <=> 2-Chloro-5-methylmaleylacetate (R09222, EC 3.1.1.45). Catalysed by carboxymethylenebutenolidase: DA391_21595.
- 1D-chiro-Inositol <=> 1-Keto-D-chiro-inositol. 1D-chiro-Inositol + NAD+ <=> 1-Keto-D-chiro-inositol + NADH + H+ (R09951, EC 1.1.1.369). Catalysed by myo-inositol 2-dehydrogenase / D-chiro-inositol 1-dehydrogenase: DA391_00635.
- 1-Keto-D-chiro-inositol <=> 2,4,6/3,5-Pentahydroxycyclohexanone (R09952, EC 5.3.99.11). Catalysed by 2-keto-myo-inositol isomerase: DA391_00600.
- 3,24-Dioxocholest-4-en-26-oyl-CoA <=> 3-Oxochol-4-en-24-oyl-CoA. 3,24-Dioxocholest-4-en-26-oyl-CoA + CoA <=> 3-Oxochol-4-en-24-oyl-CoA + Propanoyl-CoA (R13467, EC 2.3.1.16). Catalysed by acetyl-CoA acyltransferase: fadI, DA391_21510.
- 3,22-Dioxochol-4-en-24-oyl-CoA <=> 3-Oxopregnene-20-carboxyl-CoA. 3,22-Dioxochol-4-en-24-oyl-CoA + CoA <=> 3-Oxopregnene-20-carboxyl-CoA + Acetyl-CoA (R13471, EC 2.3.1.16). Catalysed by acetyl-CoA acyltransferase: fadI, DA391_21510.
- 3-[(3aS,4S,5R,7aS)-5-Hydroxy-7a-methyl-1-oxooctahydro-1H-inden-4-yl]-3-oxopropanoyl-CoA <=> (3aS,4S,5R,7aS)-5-Hydroxy-7a-methyl-1-oxooctahydro-1H-indene-4-carboxyl-CoA + Acetyl-CoA. 3-[(3aS,4S,5R,7aS)-5-Hydroxy-7a-methyl-1-oxooctahydro-1H-inden-4-yl]-3-oxopropanoyl-CoA + CoA <=> (3aS,4S,5R,7aS)-5-Hydroxy-7a-methyl-1-oxooctahydro-1H-indene-4-carboxyl-CoA + Acetyl-CoA (R13479, EC 2.3.1.16). Catalysed by acetyl-CoA acyltransferase: fadI, DA391_21510.
- 9-Carboxy-6-methyl-3,7-dioxononanoyl-CoA <=> 7-Carboxy-4-methyl-5-oxoheptanoyl-CoA. 9-Carboxy-6-methyl-3,7-dioxononanoyl-CoA + CoA <=> 7-Carboxy-4-methyl-5-oxoheptanoyl-CoA + Acetyl-CoA (R13483, EC 2.3.1.16). Catalysed by acetyl-CoA acyltransferase: fadI, DA391_21510.

[Other genes on the map]
- DA391_04030: 5-dehydro-4-deoxy-D-glucuronate isomerase [K01815; EC 5.3.1.17]
- DA391_17730: L-fucose mutarotase [K02431; EC 5.1.3.29]
- fdx (DA391_05705): ISC system 2Fe-2S type ferredoxin [K04755]
- DA391_10380: cupin domain-containing protein [K26933; EC 4.2.99.25]

This pathway is Microbial metabolism in diverse environments - Yersinia massiliensis.
KEGG pathway yma01120

[Modules complete in this genome]
- Pentose phosphate pathway (Pentose phosphate cycle) (M00004)
- Pentose phosphate pathway, oxidative phase, glucose-6P => ribulose-5P (M00006)
- Pentose phosphate pathway, non-oxidative phase, fructose-6P => ribose-5P (M00007)
- Entner-Doudoroff pathway, glucose-6P => glyceraldehyde-3P + pyruvate (M00008)
- Assimilatory sulfate reduction, sulfate => H2S (M00176)
- Dissimilatory nitrate reduction, nitrate => ammonia (M00530)
- Galacturonate degradation, bacteria, galacturonate => pyruvate + glyceraldehyde-3P (M00631)
- Phosphate acetyltransferase-acetate kinase pathway, acetyl-CoA => acetate (M00579)
- CAM (Crassulacean acid metabolism), dark (M00168)
